Exchange and demand reactions in an organism or community that the file does not name
Subsystem of AA3 (Toepfer-Lab/C7-maize-syncom), a genome-scale metabolic model of an organism or community that the file does not name. It holds 281 reactions.

Boundary reactions, extracellular space, both ways: (R)-Propane-1,2-diol; 2-Aminoethylphosphonate; 2 Hydroxymethyl phenol; N 2 methyl 3 5 dinitrophenyl 4 methyl 3 5 dinitroaniline; N N bis 3 5 dinitrotolyl amine; 3 AMP; 3 CMP; Guanosine 3 phosphate; 3 Hydroxy 4 acetylthiobutanoic acid; 3 UMP; 4-Aminobutanal; 4-Aminobenzoate; 4-Amino-5-hydroxymethyl-2-methylpyrimidine; 4-Hydroxy-benzyl alcohol; Cis 4 Hydroxy D proline; Trans 4 Hydroxy L proline; 5'-deoxyribose; 6-Phospho-D-gluconate; L-alanine-D-glutamate-meso-2,6-diaminoheptanedioate-D-alanine; L-alanine-L-glutamate; 3 Hydroxy 4 acetylthiobutanoic acid; 3 hydroxy cis myristol 7 en; 3 hydroxydecanoic acid; 3 Hydroxydodecanoic 5 en acid; 3 Hydroxydodecanoic acid; 3 Hydroxyhexadecanoic acid; 3 hydroxyheptanoic acid; 3 hydroxyhexanoic acid; 3 hydroxyoctanoic acid; 3 Hydroxyphenylbutanoic acid; 3 Hydroxypentanoic acid; 3 hydroxy 5Z 8Z tetradecedienic acid; 3 hydroxy 5Z tetradecenic acid; 3 Hydroxytetradecanoic acid; D-Arabitol; L Arabinitol; Acetaldehyde; N-Acetyl-D-glucosamine; N-Acetyl-L-glutamate; N-Acetylmuramate; N-Acetylneuraminate; O-Acetyl-L-serine; R Acetoin; Acetyl-cystine-bimane; Adenine; Adenosine; Agmatine; 2-Oxoglutarate; Ala L asp L; Ala L glu L; Ala-L-Thr-L; D-Alanine; L-Alanine; Ala-Gln; Ala-His; Ala-Leu; L-alanylglycine; L alaninylhistidine; L alaninylleucine; L alaninylthreonine; L alaninyltryptophan; Allantoin; AMP; N-Acetyl-D-glucosamine(anhydrous)N-Acetylmuramic acid; D Arabinose; L-Arabinose; Arbutin; L-Arginine; L-Asparagine; Arsenite; L-Aspartate; Bimane; Biotin; Benzoate; Calcium; L-Carnosine; Cadmium; Cellobiose; Cys Gly; Methanethiol; Choline; Citrate; Chloride; CMP; CO2; Carbon monoxide; Co2+; Creatine cytosol; Cytosine; Copper; Hydrogen cyanide; L-Cysteine; Cytidine; Deoxyadenosine; Decanoate (n-C10:0); 4,5-dihydroxy-2,3-pentanedione; Dimethyl sulfone; Deoxyribose; Enterochelin; Ethanolamine; Fe2+; Iron (Fe3+); Fe(III)dicitrate; 2-3-dihydroxybenzoylserine trimer-Fe-III; Ferrypyoverdine P putida KT2440 specific; Fe-enterobactin; Folate; Formate; N-Formimidoyl-L-glutamate; Formamide; D-Fructose; D-Glucose 1-phosphate; Sn-Glycero-3-phosphocholine; Gallic acid; Beta D-Galactose; D-Galactose; D-Galactarate; D-Galactonate; Galactomannan(n=4 repeat units mannose, alpha-1,4 man); Galactomannan(n=6 repeat units mannose, alpha-1,4 man); Galactitol; D-Galacturonate; D-Glucosamine 6-phosphate; D-Glucosamine; D-Glucose; Alpha D-glucose; Glucomannan (n=4 repeat units, glc beta-1,4 man); Glucomannan (n=6 repeat units, glc beta-1,4 man); D-Glucarate; D-Glucuronate; L-Glutamine; L-Glutamate; Beta-1,3/1,4-glucan (Barley, n=4, Glc beta1->3,4 Glc); Beta-1,3/1,4-glucan (Barley, n=6, Glc beta1->3,4 Glc); Glutarate; Gly asn L; Gly asp L; Gly-Cys; Glycine; Gly-Gln; Gly glu L; Gly-Leu; Gly-Met; Gly-Phe; Gly pro L C7H12N2O3; Gly-Tyr; Glycine betaine; Glycerol 2-phosphate; Glycerol 3-phosphate; Glycerol.

Boundary reactions, extracellular space, both ways: L glycinylglutamine; L glycinylglutamate; Glycylglycine; Glycine-glycine-glutamine tripeptide; L Glycinylmethionine; Glycylphenylalanine; L glycinylserine; GMP; Guanosine; Reduced glutathione; Guanine; Hydrogen peroxide; H2O; Hydrogen sulfide; H+; L-Histidine; L histidinylglycine; L histidinylhistidine; L-Homoserine; Hydroquinone; Hexanoate (n-C6:0); Hypoxanthine; Isocitrate; L-Isoleucine; Indole 3 acetate; Myo-Inositol; Inosine; Isethionic acid; Iron bound extracellular staphyloferrin A; Iron bound extracellular staphyloferrin B; Potassium; L-Lactate; Lactose; L-Leucine; Leucylleucine; Lipoate; Laminaribiose; L-Lysine; Lysine-glutamine-glycine tripeptide; L-Malate; Maltose; Maltoheptaose; Maltohexaose; Maltotriose; Maltotetraose; D-Mannose; Mannobiose (beta-1,4); Mannotriose (beta-1,4); Mannotetraose; Melibiose; Methanol; Met L ala L C8H16N2O3S; D-Methionine; L-Methionine; Magnesium; Manganese; D-Mannitol; Molybdate; Nitrous oxide; Sodium; Ammonium; Nickel; Nitrite; Nitrate; Nitric oxide; O2; Octanoate (n-C8:0); Ornithine; Oxalate; Phenylethyl alcohol; L-Phenylalanine; Protoheme; Phosphate; Propanal; Propanoyl phosphate; Phosphonate; L-Proline; L-Prolinylglycine; Proline-histidine-glutamine tripeptide; O-Phospho-L-serine; Putrescine; Pyridoxine; Pyoverdine P putida specific; Pyruvate; Quinate; Alpha-D-Ribose 5-phosphate; Raffinose; D-Ribose; L-Rhamnose; Salmochelin-S2-Fe-III; Salmochelin-S4; Salmochelin-S4-Fe-III; Salmochelin-SX; Salicin; D-Sorbitol; Selenate; L-Serine; Serine-glutamine-glycine tripeptide; Shikimate; Selenite; Sulfite; Sulfate; Spermidine; Staphyloferrin A; Staphyloferrin B; Succinate; Taurine; Thiocyanate; Thiamin; L-Threonine; L-Threonine O-3-phosphate; 2 4 6 Trinitrotoluene; Toluene; Alpha,alpha'-Trehalose 6-phosphate; Trehalose; L-Tryptophan; Thiosulfate; Tetradecanoate (n-C14:0); L-Tyrosine; UMP; Uracil; L-Valine; Xanthine; Xanthosine; Xylotriose; D-Xylose; Xylan (4 backbone units, 1 glcur side chain); Xylobiose; Zinc.

Boundary reactions, cytosol, leaves the system: Heme O C49H56FeN4O5; Lipoate (protein bound).